One subsystem of Path2Models BMID000000141639, a genome-scale metabolic model of Sphaerochaeta globosa (strain ATCC BAA-1886 / DSM 22777 / Buddy): 3 reactions and 1 gene.
The model assigns no subsystems; reactions are grouped by the KEGG pathway of their KEGG reaction, so a group may be only a fragment of its pathway. Arrows are two-way because the pipeline did not curate directions.

- D-argininium(1+) + a 2-oxocarboxylate <-> 5-guanidino-2-oxopentanoate + a D-amino acid in the intracellular. D-Arginine:2-oxoglutarate aminotransferase (EC 2.6.1.21), encoded by SpiBuddy_0837.
- D-ornithinium(1+) + a 2-oxocarboxylate <-> 5-amino-2-oxopentanoic acid zwitterion + a D-amino acid in the intracellular. D-Ornithine:2-oxoglutarate aminotransferase (EC 2.6.1.21), encoded by SpiBuddy_0837.
- NH4(+) + 5-amino-2-oxopentanoic acid zwitterion + hydrogen peroxide <-> D-ornithinium(1+) + H2O + dioxygen in the intracellular. D-Ornithine:oxygen oxidoreductase (deaminating) (EC 1.4.3.3), encoded by SpiBuddy_0837.

Subsystem: D-Arginine and D-ornithine metabolism